One subsystem of AGORA2 Corynebacteriumruchotii ATCC 33806, a genome-scale metabolic model of Corynebacteriumruchotii ATCC 33806, version 2.01: 10 reactions and 9 genes.
Reactions are grouped by the subsystem they have in other AGORA2 strains.

reaction | equation | compartment | EC | gene rule | PMID
glutamate-1-semialdehyde aminotransferase | L-Glutamate 1-semialdehyde <=> 5-Amino-4-oxopentanoate | cytoplasm | 5.4.3.8 | CORMATOL_RS01125 | -
Porphobilinogen Synthase | 2 5-Amino-4-oxopentanoate => 2 H2O + H+ + Porphobilinogen | cytoplasm | 4.2.1.24 | CORMATOL_RS01080 | -
Hydroxymethylbilane Synthase | H2O + 4 Porphobilinogen => Hydroxymethylbilane + 4 Ammonium | cytoplasm | 2.5.1.61, 4.3.1.8 | CORMATOL_RS01070 | -
Uroporphyrinogen-Iii Synthase | Hydroxymethylbilane => H2O + Uroporphyrinogen III | cytoplasm | 4.2.1.75 | CORMATOL_RS01075 | -
Uroporphyrinogen Decarboxylase (Uroporphyrinogen Iii) | 4 H+ + Uroporphyrinogen III => 4 CO2 + Coproporphyrinogen III | cytoplasm | 4.1.1.37 | CORMATOL_RS01105 | -
Coproporphyrinogen Oxidase (O2 Required) | Coproporphyrinogen III + 2 H+ + O2 => 2 CO2 + 2 H2O + Protoporphyrinogen IX | cytoplasm | 1.3.3.3 | CORMATOL_RS07360 | -
protoporphyrin hydrolase | 3 O2 + 2 Protoporphyrinogen IX => 6 H2O + 2 Protoporphyrin | cytoplasm | 1.3.3.4 | CORMATOL_RS01110 | -
Ferrochelatase, Cytosol | Fe2+ + Protoporphyrin => 2 H+ + Protoheme | cytoplasm | - | CORMATOL_RS05775 | -
Heme O synthase | Farnesyl diphosphate + H2O + Protoheme => Heme O + Diphosphate | cytoplasm | 2.5.1.- | CORMATOL_RS05655 | -
uroporphyrinogen decarboxylase (uroporphyrinogen I) | UroporphyrinogenI + 4 H+ => 4 CO2 + Coproporphyrinogen I | cytoplasm | 4.1.1.37 | CORMATOL_RS01105 | -

Genes: CORMATOL_RS07360, CORMATOL_RS05775, CORMATOL_RS01125, CORMATOL_RS05655, CORMATOL_RS01070, CORMATOL_RS01080, CORMATOL_RS01110, CORMATOL_RS01075, CORMATOL_RS01105

Subsystem: Heme synthesis